563192.3 (emmamglass/ProbioticsAndWomensHealth): Valine, leucine and isoleucine degradation
Organism: Bilophila wadsworthia 3_1_6
16 reactions and 10 genes.
The model file names no subsystems; reactions are grouped by the subsystem or pathway that their identifiers have in BiGG, VMH, KEGG or MetaCyc, so a group may be only a fragment of its pathway.
Gene identifiers with a prefix, such as dex:HWD60_13890, appear to be sequence matches in KEGG and can belong to other species.

- Methacrylyl-CoA + H2O <=> (S)-3-Hydroxyisobutyryl-CoA in the cytosol. (S)-3-Hydroxyisobutyryl-CoA hydro-lyase (EC 4.2.1.17), encoded by dex:HWD60_13890.
- Dimethylacryloyl-CoA + H2O <=> 3-Hydroxyisovaleryl-CoA in the cytosol. Enoyl-Coa Hydratase, 3-Hydroxyisovaleryl-Coa Forming (EC 4.2.1.17), encoded by dex:HWD60_13890.
- 2-methyl-3-hydroxy-butyryl-CoA <=> Tiglyl-CoA + H2O in the cytosol. Unsaturated Acyl-Coa Hydratase (EC 4.2.1.17), encoded by dex:HWD60_13890.
- 2-Oxoglutarate + L-3-Amino-isobutyrate <=> 3-Oxo-2-methylpropanoate + L-Glutamate in the cytosol. L-3-Amino-isobutanoate:2-oxoglutarate aminotransferase (EC 2.6.1.22), encoded by psk:U771_06810.
- 2-Oxoglutarate + L-Valine <=> L-Glutamate + 3-Methyl-2-oxobutanoate in the cytosol. Valine Transaminase (EC 2.6.1.42, 2.6.1.6), encoded by dvm:DvMF_2383 or dpg:DESPIGER_2265.
- L-Isoleucine + 2-Oxoglutarate <=> L-Glutamate + 3MOP in the cytosol. Isoleucine Transaminase (EC 2.6.1.42), encoded by dvm:DvMF_2383 or dpg:DESPIGER_2265.
- L-Leucine + 2-Oxoglutarate <=> L-Glutamate + 4MOP in the cytosol. BRANCHED-CHAINAMINOTRANSFERLEU-RXN (EC 2.6.1.42, 2.6.1.6, 2.6.1.67), encoded by dvm:DvMF_2383 or dpg:DESPIGER_2265.
- 4MOP + TPP + H+ <=> 3-Methyl-1-hydroxybutyl-TPP + CO2 in the cytosol. 3-methyl-2-oxobutanoate dehydrogenase, 4-Methyl-2-oxopentanoate transforming (EC 1.2.4.4), encoded by stq:Spith_2022.
- CoA + 4MOP + 2 Oxidizedferredoxin <=> Isovaleryl-CoA + CO2 + H+ + 2 Reducedferredoxin in the cytosol. 4-Methyl-2-Oxopentanoate:Ferredoxin Oxidoreductase (Decarboxylating; Coa-3-Methylbutanoylating) (EC 1.2.7.7), encoded by caby:Cabys_3126.
- CoA + 3-Methyl-2-oxobutanoate + 2 Oxidizedferredoxin <=> Isobutyryl-CoA + CO2 + H+ + 2 Reducedferredoxin in the cytosol. 3-Methyl-2-Oxobutanoate:Ferredoxin Oxidoreductase (Decarboxylating;Coa-2-Methylpropanoylating) (EC 1.2.7.7), encoded by caby:Cabys_3126.
- CoA + 3MOP + 2 Oxidizedferredoxin <=> 2-Methylbutyryl-CoA + CO2 + H+ + 2 Reducedferredoxin in the cytosol. (S)-3-Methyl-2-Oxopentanoate:Ferredoxin Oxidoreductase (Decarboxylating; Coa-2-Methylbutanoylating) (EC 1.2.7.7), encoded by caby:Cabys_3126.
- TPP + H+ + 3MOP <=> 2-Methyl-1-hydroxybutyl-TPP + CO2 in the cytosol. 3-methyl-2-oxobutanoate dehydrogenase, 3-Methyl-2-oxopentanoate transforming (EC 1.2.4.4), encoded by stq:Spith_2022.
- TPP + H+ + 3-Methyl-2-oxobutanoate <=> CO2 + 2-Methyl-1-hydroxypropyl-TPP in the cytosol. 3-methyl-2-oxobutanoate dehydrogenase (EC 1.2.4.4), encoded by stq:Spith_2022.
- 2-Methyl-1-hydroxypropyl-TPP + Lipoamide <=> TPP + S-(2-Methylpropionyl)-dihydrolipoamide in the cytosol. 3-methyl-2-oxobutanoate dehydrogenase, 2-Methyl-1-hydroxypropyl-ThPP transforming (EC 1.2.4.4), encoded by stq:Spith_2022.
- (2R)-3-hydroxy-2-methylpropanoate + NAD <=> NADH + H+ + (2S)-2-methyl-3-oxopropanoate in the cytosol. 3-Hydroxy-2-methylpropanoate:NAD+ oxidoreductase (EC 1.1.1.31, 1.1.1.35), encoded by dalk:DSCA_64020 or satk:SA2016_0898.
- (2S)-2-methyl-3-oxopropanoate + NAD + CoA <=> NADH + CO2 + Propionyl-CoA in the cytosol. Methylmalonate-Semialdehyde Dehydrogenase (Acylating) (EC 1.2.1.27), encoded by amq:AMETH_3894 or dfi:AXF13_01460.

Genes: stq:Spith_2022, dex:HWD60_13890, psk:U771_06810, dvm:DvMF_2383, dpg:DESPIGER_2265, amq:AMETH_3894, dfi:AXF13_01460, caby:Cabys_3126, dalk:DSCA_64020, satk:SA2016_0898